One subsystem of Generated from BioCyc Pathway/Genome Database (djinnome/ecol316435-wgscyc), a genome-scale metabolic model of an organism or community that the file does not name: 5 reactions.
The model file names no subsystems; reactions are grouped by the subsystem or pathway that their identifiers have in BiGG, VMH, KEGG or MetaCyc, so a group may be only a fragment of its pathway.

1. D-Mannitol:NAD+ 2-oxidoreductase
   N-acetylneuraminate: C11H18NO9 => N-acetyl-D-mannosamine: C8H15NO6 + pyruvate: C3H3O3  (CCO-CYTOSOL)

2. ATP:N-acyl-D-mannosamine 6-phosphotransferase
   N-acetyl-D-mannosamine: C8H15NO6 + ATP: C10H12N5O13P3 => H+: H + N-acetyl-D-mannosamine-6-phosphate: C8H14NO9P + ADP: C10H12N5O10P2  (CCO-CYTOSOL)

3. N-Acetyl-D-glucosamine 6-phosphate 2-epimerase
   N-acetyl-D-mannosamine-6-phosphate: C8H14NO9P <=> N-acetyl-D-glucosamine 6-phosphate: C8H14NO9P  (CCO-CYTOSOL)

4. N-Acetyl-D-glucosamine-6-phosphate amidohydrolase
   N-acetyl-D-glucosamine 6-phosphate: C8H14NO9P + H2O: H2O => D-glucosamine 6-phosphate: C6H13NO8P + acetate: C2H3O2  (CCO-CYTOSOL)

5. 2-amino-2-deoxy-D-glucose-6-phosphate aminohydrolase (ketol isomerizing)
   D-glucosamine 6-phosphate: C6H13NO8P + H2O: H2O => H+: H + ammonia: H3N + D-fructose 6-phosphate: C6H11O9P  (CCO-CYTOSOL)

Subsystem: superpathway of N-acetylglucosamine, N-acetylmannosamine and N-acetylneuraminate degradation